Lysine degradation in Clostridium perfringens ATCC 13124
Subsystem of Clostridium_perfringens_ATCC_13124_SEED_model (Waschina/gapseqEval), a genome-scale metabolic model of Clostridium perfringens ATCC 13124. It holds 5 reactions and 4 genes.
The model file names no subsystems; reactions are grouped by the subsystem or pathway that their identifiers have in BiGG, VMH, KEGG or MetaCyc, so a group may be only a fragment of its pathway.

reaction | equation | compartment | EC | gene rule | PMID
rxn02916_c0: 6-Amino-2-oxohexanoate cyclation | 2-Oxo-6-aminocaproate → H2O + H+ + delta1-Piperideine-2-carboxylate | cytosol_0 | - | unknown gene | -
rxn00868_c0: Butanoyl-CoA:(acceptor) 2,3-oxidoreductase | NADH + H+ + Crotonyl-CoA → NAD + Butyryl-CoA | cytosol_0 | 1.3.1.44, 1.3.8.1 | fig|195103.10.peg.81 | -
rxn02045_c0: D-2,6-Diaminohexanoic acid 5,6-aminomutase | D-Lysine ⇌ 2,5-Diaminohexanoate | cytosol_0 | 5.4.3.4 | fig|195103.10.peg.1629 | -
rxn00314_c0: N2 D 1 carboxylethyl L lysine NADP plus oxidoreductase L lysine forming | H2O + NADP + Lysopine ⇌ NADPH + Pyruvate + L-Lysine + H+ | cytosol_0 | 1.5.1.16 | fig|195103.10.peg.2839 | -
rxn00322_c0: L lysine carboxy lyase cadaverine forming | L-Lysine + H+ → CO2 + Cadaverine | cytosol_0 | 4.1.1.18 | fig|195103.10.peg.507 | -